Lactobacillus casei T71499 (Tjmoutinho/Lactobacillus): Sphingolipid metabolism
Organism: Lacticaseibacillus casei T71499
4 reactions and 4 genes.
The model file names no subsystems; reactions are grouped by the subsystem or pathway that their identifiers have in BiGG, VMH, KEGG or MetaCyc, so a group may be only a fragment of its pathway.

- H2O + LacCer ⇌ Galactose + Glucocerebroside in the cytosol. beta-D-Galactosyl-1,4-beta-D-glucosylceramide galactohydrolase (EC 3.2.1.23), encoded by 1051658_._3_._peg_._173.
- H2O + LacCer ⇌ beta D-Galactose + Glucocerebroside in the cytosol. beta-D-Galactosyl-1,4-beta-D-glucosylceramide galactohydrolase (EC 3.2.1.23), encoded by 1051658_._3_._peg_._173.
- H2O + Sphingomyelin ⇌ H+ + Ceramide + Phosphocholine in the cytosol. Sphingomyelin cholinephosphohydrolase (EC 3.1.4.12), encoded by 1051658_._3_._peg_._1387.
- Neu5Ac + Cerebroside ⇌ H2O + GM4 in the cytosol. Acylneuraminyl hydrolase (EC 3.2.1.18), encoded by 1051658_._3_._peg_._759 or 1051658_._3_._peg_._760.

Genes: 1051658_._3_._peg_._173, 1051658_._3_._peg_._1387, 1051658_._3_._peg_._759, 1051658_._3_._peg_._760